Flavin Biosynthesis (SMP0465506)

Organism: Campylobacter coli JV20
Category: Metabolite Pathway / Metabolic
Propagated by homology from SMP0001985

Description
The process of flavin biosynthesis starts with GTP being metabolized by interacting with 3 molecules of water through a GTP cyclohydrolase resulting in a release of formic acid, a pyrophosphate, two hydrog ions and 2,5-diamino-6-(5-phospho-D-ribosylamino)pyrimidin-4(3H)-one or 2,5-Diamino-6-hydroxy-4-(5-phosphoribosylamino)pyrimidine. Either of these compounds interacts with a water molecule and a hydrogen ion through a fused diaminohydroxyphosphoribosylaminopyrimidine deaminase / 5-amino-6-(5-phosphoribosylamino)uracil reductase resulting in an ammonium and 5-amino-6-(5-phospho-D-ribosylamino)uracil. This compound then interacts with a hydrogen ion through a NADPH dependent fused diaminohydroxyphosphoribosylaminopyrimidine deaminase / 5-amino-6-(5-phosphoribosylamino)uracil reductase resulting in the release of a NADP and a 5-amino-6-(5-phospho-D-ribitylamino)uracil. This compound then interacts with a water molecule through a 5-amino-6-(5-phospho-D-ribitylamino)uracil phosphatase resulting in a release of a phosphate, and a 5-amino-6-(D-ribitylamino)uracil. D-ribulose 5-phosphate interacts with a3,4-dihydroxy-2-butanone 4-phosphate synthase resulting in the release of formic acid, a hydrogen ion and 1-deoxy-L-glycero-tetrulose 4-phosphate. A 5-amino-6-(D-ribitylamino)uracil and 1-deoxy-L-glycero-tetrulose 4-phosphate interact through a 6,7-dimethyl-8-ribityllumazine synthase resulting in the release of 2 water molecules, a phosphate, a hydrogen ion and a 6,7-dimethyl-8-(1-D-ribityl)lumazine. The latter compound then interacts with a hydrogen ion through a riboflavin synthase resulting in the release of a riboflavin and a 5-amino-6-(d-ribitylamino)uracil. The riboflavin is then phosphorylated through an ATP dependent riboflavin kinase resulting in the release of a ADP, a hydrogen ion and a FLAVIN MONONUCLEOTIDE. The flavin mononucleotide interad with a hydrogen ion and an ATP through the riboflavin kinase resulting in the release of a pyrophosphate and Flavin Adenine dinucleotide. This compound is then exported into the periplasm through a FMN/FAD exporter.